One subsystem of EMBL GEMs Mycobacterium rhodesiae JS60, a genome-scale metabolic model of Mycobacterium rhodesiae JS60: 6 reactions and 9 genes.
The model file names no subsystems; reactions are grouped by the subsystem or pathway that their identifiers have in BiGG, VMH, KEGG or MetaCyc, so a group may be only a fragment of its pathway.

- ATP + CoA + Hexadecanoate (n-C16:0) → AMP + Palmitoyl-CoA (n-C16:0CoA) + Diphosphate in the cytosol. Fatty acid  CoA ligase  hexadecanoate (EC 6.2.1.3), encoded by WP_005142559.1 or WP_005142711.1 or WP_005142860.1 or WP_005145815.1 or WP_005146033.1 or WP_005146461.1 or WP_005148336.1 or WP_085976070.1.
- ATP + CoA + Hexadecenoate (n-C16:1) → AMP + Hexadecenoyl-CoA (n-C16:1CoA) + Diphosphate in the cytosol. Fatty acid  CoA ligase  hexadecenoate, encoded by WP_005142860.1 or WP_005146461.1 or WP_005148336.1 or WP_085976070.1.
- ATP + CoA + Octadecanoate (n-C18:0) → AMP + Diphosphate + Stearoyl-CoA (n-C18:0CoA) in the cytosol. Fatty acid  CoA ligase  octadecanoate (EC 6.2.1.3), encoded by WP_005146461.1.
- ATP + CoA + Octadecenoate (n-C18:1) → AMP + Octadecenoyl-CoA (n-C18:1CoA) + Diphosphate in the cytosol. Fatty acid  CoA ligase  octadecenoate, encoded by WP_005142860.1 or WP_005146461.1 or WP_005148336.1 or WP_005148997.1 or WP_085976070.1.
- ATP + CoA + Arachidic acid → AMP + Diphosphate + Arachidyl coenzyme A in the cytosol. Fatty-acid--CoA ligase, encoded by WP_005146461.1.
- ATP + CoA + Octanoate (n-C8:0) → AMP + Octanoyl-CoA (n-C8:0CoA) + Diphosphate in the cytosol. Fatty-acid--CoA ligase (octanoate) (EC 6.2.1.3), encoded by WP_005142711.1 or WP_005146033.1 or WP_005146461.1.

Subsystem: Fatty acid activation